One carbon pool by folate in Collinsella intestinalis
Subsystem of 147207.0 (lanl/friendlyNets), a genome-scale metabolic model of Collinsella intestinalis. It holds 9 reactions and 6 genes.
The model file names no subsystems; reactions are grouped by the subsystem or pathway that their identifiers have in BiGG, VMH, KEGG or MetaCyc, so a group may be only a fragment of its pathway.

- NADP + 5-10-Methylenetetrahydrofolate ⇌ 5-10-Methenyltetrahydrofolate + NADPH in the cytosol. 5,10-methylenetetrahydrofolate:NADP+ oxidoreductase (EC 1.5.1.5), encoded by WP_270471423.1.
- H2O + 5-10-Methenyltetrahydrofolate ⇌ H+ + 10-Formyltetrahydrofolate in the cytosol. 5,10-Methenyltetrahydrofolate 5-hydrolase(decyclizing) (EC 3.5.4.9), encoded by WP_270471423.1.
- N-Formyl-GAR + 2 H+ + Tetrahydrofolate ⇌ GAR + H2O + 5-10-Methenyltetrahydrofolate in the cytosol. rxn03005 (EC 2.1.2.2), encoded by WP_270471219.1.
- H2O + 5-10-Methenyltetrahydrofolate ⇌ H+ + 5-Formyltetrahydrofolate in the cytosol. S-Aminomethyldihydrolipoylprotein:(6S)-tetrahydrofolate aminomethyltransferase (ammonia-forming) (EC 2.1.2.10), encoded by WP_270472070.1.
- 5-Formyltetrahydrofolate + ATP → ADP + Phosphate + 5-10-Methenyltetrahydrofolate in the cytosol. 5-Formyltetrahydrofolate cyclo-ligase (ADP-forming) (EC 6.3.3.2), encoded by WP_270471041.1.
- ATP + Formate + Tetrahydrofolate → ADP + Phosphate + 10-Formyltetrahydrofolate in the cytosol. Formate:tetrahydrofolate ligase (ADP-forming) (EC 6.3.4.3), encoded by WP_270471422.1.
- NADP + Tetrahydrofolate ⇌ NADPH + H+ + Dihydrofolate in the cytosol. 5,6,7,8-Tetrahydrofolate:NADP+ oxidoreductase (EC 1.5.1.3), encoded by WP_270471371.1.
- Dihydrofolate + NADP ⇌ Folate + NADPH + H+ in the cytosol. Dihydrofolate:NADP+ oxidoreductase (EC 1.5.1.3), encoded by WP_270471371.1.
- NADPH + H+ + 5-10-Methylenetetrahydrofolate → NADP + 5-Methyltetrahydrofolate in the cytosol. 5-methyltetrahydrofolate:NADP+ oxidoreductase (EC 1.5.1.20), no gene assigned.